Transport reactions in Homo sapiens (part 14 of 21)
Subsystem of blankName (saracardoso/Metabolic_Models), a genome-scale metabolic model of Homo sapiens. It holds 4034 reactions and 586 genes.

2602. MAR08879
   glycocholate [extracellular] + HCO3- [cytosol] -> glycocholate [cytosol] + HCO3- [extracellular]
   Genes: SLCO1A2 or SLCO1B3 or SLCO1B1 Closed in the default model.

2603. Bile Acid Intracellular Transport, EC 2.4.1.88
   glycocholate [extracellular] -> glycocholate [cytosol] Closed in the default model.

2604. Transport of Guanosine-5'-Diphosphate, EC 2.1.2.10
   GDP [cytosol] -> GDP [Golgi apparatus] Closed in the default model.

2605. Secretion of L-Glycerate, EC 1.2.3.5
   (S)-Glycerate [cytosol] -> (S)-Glycerate [extracellular]
   Evidence: PMID 9604805

2606. Transport of Trans-Hexadec-2-Enoyl Coenzyme A
   (2E)-hexadecenoyl-CoA [cytosol] <-> (2E)-hexadecenoyl-CoA [peroxisome]

2607. H+/K+ Gastric/Non-Gastric P-ATPase And ABC ATPase, EC 3.6.3.10
   ATP [cytosol] + H2O [cytosol] + K+ [extracellular] -> ADP [cytosol] + H+ [extracellular] + K+ [cytosol] + Pi [cytosol]
   Genes: ATP4A and ATP4B
   Evidence: PMID 2160952, 7900835 Closed in the default model.

2608. Hydroxymethylglutaryl Coenzyme A Reversible Peroxisomal Transport
   HMG-CoA [cytosol] -> HMG-CoA [peroxisome]
   Evidence: PMID 14713247 Closed in the default model.

2609. H Transporter, Endoplasmic Reticulum
   H+ [cytosol] -> H+ [endoplasmic reticulum] Closed in the default model.

2610. H Transporter, Peroxisome
   H+ [cytosol] -> H+ [peroxisome] Closed in the default model.

2611. Lactose Transport from Golgi to Extracellular (Via Vesicle), EC 1.14.13.9
   lactose [Golgi apparatus] -> lactose [extracellular] Closed in the default model.

2612. Transport of Lipoate  via Sodium Symport
   ATP [cytosol] + H2O [cytosol] + lipoic acid [extracellular] + Na+ [extracellular] -> ADP [cytosol] + H+ [cytosol] + lipoic acid [cytosol] + Na+ [cytosol] + Pi [cytosol]
   Genes: SLC5A6
   Evidence: PMID 10329687, 10334869, 12646417, 15561972, 9516450

2613. Lysophosphatidylcholine Transport
   2-lysolecithin pool [extracellular] <-> 2-lysolecithin pool [cytosol]
   Evidence: PMID 9430701

2614. Monoacylglycerol 2 Transport, EC 1.2.1.5
   1-acylglycerol-3P pool [extracellular] <-> 1-acylglycerol-3P pool [cytosol]
   Evidence: PMID 10344773

2615. Sodium Transport (Uniport)
   Na+ [extracellular] -> Na+ [cytosol]
   Genes: SLC5A1 or SLC5A5 or SLC5A3
   Evidence: PMID 10893432, 11024018, 11034615, 12679487, 12748858, 1372904, 15546855, 2490366, 7537337, 7789985, 8063771, 8559252, 8806637, 9341168 Closed in the default model.

2616. Sodium/Ammonium Proton Antiporter
   Na+ [cytosol] + NH4+ [extracellular] -> Na+ [extracellular] + NH4+ [cytosol]
   Genes: SLC9A3 or SLC9A1 or SLC9A2
   Evidence: PMID 10444453, 12845533, 2536298, 2581505, 7631746, 8199403, 8595899 Closed in the default model.

2617. Transport of Ammonium ion via Proton Antiport, EC 2.7.4.6
   H+ [extracellular] + NH4+ [cytosol] <-> H+ [cytosol] + NH4+ [extracellular]
   Genes: RHAG or RHBG
   Evidence: PMID 10444453, 11024028, 12920597, 1417776, 14966114, 15284342, 8595899

2618. Fatty Acid Intracellular Transport
   octanoyl-CoA [cytosol] <-> octanoyl-CoA [peroxisome]

2619. Oxalate Transport Out of Peroxisome, EC 4.1.1.23
   oxalate [peroxisome] -> oxalate [cytosol]
   Evidence: PMID 15240345

2620. Phosphatidate Transport, Nuclear
   phosphatidate-LD-TAG pool [cytosol] -> phosphatidate-LD-TAG pool [nucleus] Closed in the default model.

2621. Phosphatidylcholine Flippase, EC 3.6.3.1
   ATP [cytosol] + H2O [cytosol] + PC-LD pool [mitochondria] -> ADP [cytosol] + H+ [cytosol] + PC-LD pool [cytosol] + Pi [cytosol]
   Genes: ATP10A
   Evidence: PMID 10856717, 11353404 Closed in the default model.

2622. MAR00476
   ATP [cytosol] + H2O [cytosol] + PC-LD pool [cytosol] -> ADP [cytosol] + H+ [cytosol] + PC-LD pool [extracellular] + Pi [cytosol]
   Genes: ABCB4 or ABCA1
   Evidence: PMID 16858612 Closed in the default model.

2623. MAR00734
   PC-LD pool [cytosol] <-> PC-LD pool [Golgi apparatus]

2624. Transport of Phosphatidylcholine
   PC-LD pool [cytosol] -> PC-LD pool [extracellular] Closed in the default model.

2625. Phosphatidylcholine Scramblase
   PC-LD pool [cytosol] <-> PC-LD pool [nucleus]

2626. Fatty Acid Transport via Diffusion, EC 1.14.99.1
   Phytanate [extracellular] <-> Phytanate [cytosol]

2627. Phosphate Transport, Endoplasmic Reticulum
   Pi [endoplasmic reticulum] -> Pi [cytosol]
   Genes: SLC37A4
   Evidence: PMID 11879177 Closed in the default model.

2628. Phosphate Transporter, Peroxisome, EC 2.4.1.198
   Pi [cytosol] <-> Pi [peroxisome]

2629. Transport of Pristanal, Peroxisomal
   2(S)-pristanal [peroxisome] <-> 2(S)-pristanal [cytosol]

2630. Transport of Pristanic Acid, Peroxisomal, EC 1.13.11.27
   pristanic acid [peroxisome] -> pristanic acid [cytosol] Closed in the default model.

2631. Transport (ATP-Dependent) into Extracellular Space
   ATP [cytosol] + H2O [cytosol] + pristanic acid [cytosol] -> ADP [cytosol] + H+ [cytosol] + Pi [cytosol] + pristanic acid [extracellular]
   Evidence: PMID 9831619, 5555776, 23104810

2632. Fatty Acid Retinol Efflux
   retinyl-ester [cytosol] -> retinyl-ester [extracellular]
   Evidence: PMID 1503811

2633. Fatty Acid Retinol Efflux (9-Cis)
   Fatty Acid 9-Cis-Retinol [cytosol] -> Fatty Acid 9-Cis-Retinol [extracellular]
   Evidence: PMID 1503811 Closed in the default model.

2634. Ser/Thr Transport (from Golgi to Lysosome)
   Protein-Linked Serine Or Threonine Residue (O-Glycosylation Site) [Golgi apparatus] -> Protein-Linked Serine Or Threonine Residue (O-Glycosylation Site) [lysosome]
   Evidence: PMID 10811962, 11161786 Closed in the default model.

2635. Bile Acid Intracellular Transport, EC 3.2.1.26
   taurocholate [peroxisome] -> taurocholate [cytosol] Closed in the default model.

2636. Bile Acid Intracellular Transport
   taurochenodeoxycholate [peroxisome] -> taurochenodeoxycholate [cytosol] Closed in the default model.

2637. Thiamine Diphosphate Transport in via Anion Antiport, Mitochondria
   2 H2O [mitochondria] + thiamin-PP [cytosol] -> 2 H2O [cytosol] + thiamin-PP [mitochondria]
   Evidence: PMID 12014993 Closed in the default model.

2638. Thiamine Triphosphate Transport in via Anion Antiport
   3 H2O [extracellular] + thiamin-PPP [cytosol] -> 3 H2O [cytosol] + thiamin-PPP [extracellular]
   Genes: SLC19A1
   Evidence: PMID 10542220, 14770311

2639. Fatty Acid Intracellular Transport
   (5Z,8Z,11Z,14Z,17Z)-eicosapentaenoyl-CoA [cytosol] <-> (5Z,8Z,11Z,14Z,17Z)-eicosapentaenoyl-CoA [peroxisome]

2640. 27 Hydroxy Cholesterol Transport
   26-hydroxycholesterol [endoplasmic reticulum] -> 26-hydroxycholesterol [mitochondria] Closed in the default model.

2641. Transport of 26-Hydroxycholesterol, Intracellular
   26-hydroxycholesterol [mitochondria] -> 26-hydroxycholesterol [cytosol] Closed in the default model.

2642. Transport of 26-Hydroxycholesterol, Extracellular Space, within Lipoproteins
   26-hydroxycholesterol [cytosol] -> 26-hydroxycholesterol [extracellular]
   Evidence: PMID 10998465

2643. 24 Trihydroxy Cholesterol Transport, EC 6.2.1.7
   cholest-5-ene-3beta,7alpha,24(S)-triol [endoplasmic reticulum] -> cholest-5-ene-3beta,7alpha,24(S)-triol [cytosol] Closed in the default model.

2644. 24 Trihydroxy Cholesterol Transport, EC 6.2.1.7
   cholest-5-ene-3beta,7alpha,24(S)-triol [cytosol] -> cholest-5-ene-3beta,7alpha,24(S)-triol [extracellular] Closed in the default model.

2645. 25 Trihydroxy Cholesterol Transport, EC 6.2.1.7
   cholest-5-ene-3beta,7alpha,25-triol [endoplasmic reticulum] -> cholest-5-ene-3beta,7alpha,25-triol [cytosol] Closed in the default model.

2646. 25 Trihydroxy Cholesterol Transport, EC 6.2.1.7
   cholest-5-ene-3beta,7alpha,25-triol [cytosol] -> cholest-5-ene-3beta,7alpha,25-triol [extracellular] Closed in the default model.

2647. 27 Trihydroxy Cholesterol Transport
   cholest-5-ene-3beta,7alpha,27-triol [endoplasmic reticulum] -> cholest-5-ene-3beta,7alpha,27-triol [cytosol] Closed in the default model.

2648. 27 Trihydroxy Cholesterol Transport
   cholest-5-ene-3beta,7alpha,27-triol [cytosol] -> cholest-5-ene-3beta,7alpha,27-triol [extracellular] Closed in the default model.

2649. Transport Reaction
   arachidonate [lysosome] -> arachidonate [endoplasmic reticulum]
   Evidence: PMID 11023036, 12739169, 12856180, 12883891, 1554704, 18021224, 4553030, 793184, 8725559, 8781017 Closed in the default model.

2650. Transport Reaction
   palmitate [lysosome] -> palmitate [endoplasmic reticulum]
   Evidence: PMID 11023036, 12739169, 12856180, 12883891, 1554704, 18021224, 4553030, 793184, 8725559, 8781017 Closed in the default model.

2651. Solute Carrier Family 27 (Fatty Acid Transporter), Member 5 Tcdb:4.C.1.1.5 Tcdb:4.C.1.1.8
   stearidonic acid [lysosome] -> stearidonic acid [endoplasmic reticulum]
   Genes: SLC27A5
   Evidence: PMID 11023036, 12739169, 12856180, 12883891, 1554704, 18021224, 4553030, 793184, 8725559, 8781017 Closed in the default model.

2652. Vesicular Transport
   linoleate [lysosome] -> linoleate [endoplasmic reticulum]
   Evidence: PMID 11023036, 12739169, 12856180, 12883891, 1554704, 18021224, 4553030, 793184, 8725559, 8781017 Closed in the default model.

2653. Postulated Transport Reaction
   choloyl-CoA [endoplasmic reticulum] <-> choloyl-CoA [cytosol]
   Evidence: PMID 10884298, 6469982

2654. MAR01656
   choloyl-CoA [cytosol] -> choloyl-CoA [peroxisome]
   Evidence: PMID 10884298, 6469982 Closed in the default model.

2655. MAR07758
   choloyl-CoA [cytosol] + H+ [inner mitochondria] -> choloyl-CoA [mitochondria] + H+ [mitochondria]
   Genes: DBI

2656. Postulated Transport Reaction
   25(R)DHCA-CoA [endoplasmic reticulum] + ATP [endoplasmic reticulum] + H2O [endoplasmic reticulum] -> 25(R)DHCA-CoA [peroxisome] + ADP [endoplasmic reticulum] + H+ [endoplasmic reticulum] + Pi [endoplasmic reticulum]
   Evidence: PMID 12543708, 17034878 Closed in the default model.

2657. Vesicular Transport
   ATP [peroxisome] + H2O [peroxisome] + taurocholate [peroxisome] -> ADP [peroxisome] + H+ [peroxisome] + Pi [peroxisome] + taurocholate [extracellular]
   Evidence: PMID 12663868, 14716480, 15209530, 15297262, 1599411, 17416343, 9068608 Closed in the default model.

2658. Vesicular Transport
   ATP [peroxisome] + H2O [peroxisome] + taurochenodeoxycholate [peroxisome] -> ADP [peroxisome] + H+ [peroxisome] + Pi [peroxisome] + taurochenodeoxycholate [extracellular]
   Evidence: PMID 15297262, 17416343 Closed in the default model.

2659. Vesicular Transport, EC 3.1.1.13
   gamma-linolenate [lysosome] -> gamma-linolenate [endoplasmic reticulum]
   Evidence: PMID 11023036, 12739169, 12856180, 12883891, 1554704, 18021224, 4553030, 793184, 8725559, 8781017 Closed in the default model.

2660. Vesicular Transport, EC 3.1.1.13
   oleate [lysosome] -> oleate [endoplasmic reticulum]
   Evidence: PMID 11023036, 12739169, 12856180, 12883891, 1554704, 18021224, 4553030, 793184, 8725559, 8781017 Closed in the default model.

2661. Vesicular Transport, EC 3.1.1.13
   palmitolate [lysosome] -> palmitolate [endoplasmic reticulum]
   Evidence: PMID 11023036, 12739169, 12856180, 12883891, 1554704, 18021224, 4553030, 793184, 8725559, 8781017 Closed in the default model.

2662. Vesicular Transport
   linolenate [lysosome] -> linolenate [endoplasmic reticulum]
   Evidence: PMID 11023036, 12739169, 12856180, 12883891, 1554704, 18021224, 4553030, 793184, 8725559, 8781017 Closed in the default model.

2663. Vesicular Transport
   dihomo-gamma-linolenate [lysosome] -> dihomo-gamma-linolenate [endoplasmic reticulum]
   Evidence: PMID 11023036, 12739169, 12856180, 12883891, 1554704, 18021224, 4553030, 793184, 8725559, 8781017 Closed in the default model.

2664. Free Diffusion, EC 4.2.1.1
   formaldehyde [extracellular] <-> formaldehyde [cytosol]
   Evidence: PMID 10938543, 11493685, 12713833, 12747791, 14640555, 17259996, 17504134, 17826101, 7011879, 7672338

2665. MAR08532
   formaldehyde [cytosol] -> formaldehyde [mitochondria] Closed in the default model.

2666. MAR03867
   formaldehyde [cytosol] -> formaldehyde [peroxisome] Closed in the default model.

2667. MAR08531
   formaldehyde [cytosol] -> formaldehyde [lysosome] Closed in the default model.

2668. Facilitated Diffusion, EC 4.2.1.1
   Pi [cytosol] -> Pi [extracellular]
   Evidence: PMID 10938543, 11493685, 12713833, 12747791, 14640555, 17259996, 17504134, 17826101, 7011879, 7672338 Closed in the default model.

2669. Postulated Transport Reaction, EC 2.3.1.86
   palmitoleoyl-CoA [cytosol] -> palmitoleoyl-CoA [mitochondria] Closed in the default model.

2670. Utilized Transport
   gamma-linolenoyl-CoA [cytosol] -> gamma-linolenoyl-CoA [endoplasmic reticulum]
   Evidence: PMID 10049700, 10574970, 11389679, 11557028, 11564694, 12824232, 12930836, 14574404, 16288981, 911815 Closed in the default model.

2671. Utilized Transport
   dihomo-gamma-linolenoyl-CoA [cytosol] <-> dihomo-gamma-linolenoyl-CoA [endoplasmic reticulum]
   Evidence: PMID 10049700, 10574970, 11389679, 11557028, 11564694, 12824232, 12930836, 14574404, 16288981, 911815

2672. Phosphate Transport In/Out via Na+ Symporter
   1.5 Na+ [extracellular] + Pi [extracellular] <-> 1.5 Na+ [cytosol] + Pi [cytosol]
   Genes: SLC20A1 or SLC20A2
   Evidence: PMID 12759754

2673. Transport of Acetylcarnitine from Peroxisomes to Cytosol
   O-acetylcarnitine [peroxisome] -> O-acetylcarnitine [cytosol]
   Genes: SLC25A20
   Evidence: PMID 11257506 Closed in the default model.

2674. O-Acetylcarnintine Transport into Mitochondria via Diffusion, EC 3.1.3.2
   O-acetylcarnitine [cytosol] <-> O-acetylcarnitine [mitochondria]
   Genes: SLC25A20
   Evidence: PMID 14598172, 977593

2675. Transport of O-Acetylcarnitine
   Na+ [cytosol] + O-acetylcarnitine [cytosol] -> Na+ [extracellular] + O-acetylcarnitine [extracellular]
   Genes: SLC22A5 Closed in the default model.

2676. Transport of Acetyl Carnitine
   O-acetylcarnitine [extracellular] <-> O-acetylcarnitine [cytosol]

2677. Transport of Dimethylnonanoylcarnitine from Peroxisomes to Cytosol
   4,8-dimethylnonanoylcarnitine [peroxisome] -> 4,8-dimethylnonanoylcarnitine [cytosol]
   Genes: SLC25A20 Closed in the default model.

2678. Transport of Docosapentenoylcoa into Peroxisomes.
   (4Z,7Z,10Z,13Z,16Z)-docosapentaenoyl-CoA [cytosol] + ATP [cytosol] + H2O [cytosol] -> (4Z,7Z,10Z,13Z,16Z)-docosapentaenoyl-CoA [peroxisome] + ADP [cytosol] + H+ [cytosol] + Pi [cytosol]
   Genes: ABCD1 and ABCD2
   Evidence: PMID 18854420 Closed in the default model.

2679. Transport of 13-Docosenoylcoa into Peroxisomes
   ATP [cytosol] + H2O [cytosol] + 13-Docosenoyl Coenzyme A [cytosol] -> ADP [cytosol] + H+ [cytosol] + Pi [cytosol] + 13-Docosenoyl Coenzyme A [peroxisome]
   Genes: ABCD1 and ABCD2
   Evidence: PMID 18854420 Closed in the default model.

2680. Transport of Behenoylcoa into Peroxisomes
   ATP [cytosol] + docosanoyl-CoA [cytosol] + H2O [cytosol] -> ADP [cytosol] + docosanoyl-CoA [peroxisome] + H+ [cytosol] + Pi [cytosol]
   Genes: ABCD1 and ABCD2
   Evidence: PMID 18854420 Closed in the default model.

2681. Transport of Nervonylcoa into Peroxisomes
   (15Z)-tetracosenoyl-CoA [cytosol] + ATP [cytosol] + H2O [cytosol] -> (15Z)-tetracosenoyl-CoA [peroxisome] + ADP [cytosol] + H+ [cytosol] + Pi [cytosol]
   Genes: ABCD1 and ABCD2
   Evidence: PMID 18854420 Closed in the default model.

2682. Transport of Phytanoylcoa from Cytosol to Peroxisomes.
   ATP [cytosol] + H2O [cytosol] + phytanoyl-CoA [cytosol] -> ADP [cytosol] + H+ [cytosol] + phytanoyl-CoA [peroxisome] + Pi [cytosol]
   Genes: ABCD3
   Evidence: PMID 11356164

2683. Transport of Stearidonylcoa into Peroxisomes.
   (6Z,9Z,12Z,15Z)-octadecatetraenoyl-CoA [cytosol] + ATP [cytosol] + H2O [cytosol] -> ADP [cytosol] + H+ [cytosol] + Pi [cytosol] + (6Z,9Z,12Z,15Z)-octadecatetraenoyl-CoA [peroxisome]
   Genes: ABCD1

2684. Transport of Alanylalanine by the Apical Pept1 Amino Acid Transporters
   H+ [extracellular] + D-alanyl-D-alanine [extracellular] -> H+ [cytosol] + D-alanyl-D-alanine [cytosol]
   Genes: SLC15A1
   Evidence: PMID 7858848, 14965252, 14977407, 10330047 Closed in the default model.

2685. Transport of L-Carnosine by the Apical Pept1 Amino Acid Transporters
   H+ [extracellular] + carnosine [extracellular] -> carnosine [cytosol] + H+ [cytosol]
   Genes: SLC15A1
   Evidence: PMID 7858848, 14965252, 14977407, 10330047 Closed in the default model.

2686. Transport of Carnosine
   carnosine [extracellular] <-> carnosine [cytosol]

2687. Transport of Glycyl-Glycine by the Apical Pept1 Amino Acid Transporters
   Glycyl-Glycine [extracellular] -> Glycyl-Glycine [cytosol]
   Genes: SLC15A1
   Evidence: PMID 7858848, 14965252, 14977407, 10330047 Closed in the default model.

2688. Hydrolysis of Glycylycine for Uptake
   H2O + Glycyl-Glycine -> 2 glycine  (cytosol)
   Genes: CNDP2 or CNDP1
   Evidence: PMID 6993048, 4652039, 4919261, 20178671, 12473676 Closed in the default model.

2689. Transport of Glycylphenylalanine by the Apical Pept1 Amino Acid Transporters
   H+ [extracellular] + Glycyl-Phenylalanine [extracellular] -> H+ [cytosol] + Glycyl-Phenylalanine [cytosol]
   Genes: SLC15A1
   Evidence: PMID 7858848, 14965252, 14977407, 10330047 Closed in the default model.

2690. Transport of Glycylsarcosine by the Apical Pept1 Amino Acid Transporters
   H+ [extracellular] + Glycylsarcosine [extracellular] -> H+ [cytosol] + Glycylsarcosine [cytosol]
   Genes: SLC15A1
   Evidence: PMID 7858848, 14965252, 14977407, 10330047

2691. Transport of L-Histidine by Hpt3 Or Hpt4 Peptide Transporters
   H+ [lysosome] + histidine [lysosome] -> H+ [cytosol] + histidine [cytosol]
   Genes: SLC15A3 or SLC15A4
   Evidence: PMID 16289537, 12905028, 17681807

2692. Transport of Leucylglycine by the Apical Pept1 Amino Acid Transporters
   H+ [extracellular] + Leucyl-Glycine [extracellular] -> H+ [cytosol] + Leucyl-Glycine [cytosol]
   Genes: SLC15A1
   Evidence: PMID 7858848, 14965252, 14977407, 10330047 Closed in the default model.

2693. Hydrolysis of Leucylglycine
   H2O + Leucyl-Glycine -> glycine + leucine  (cytosol) Closed in the default model.

2694. Efflux of Alpha-Tocopherol into the Lyphatics in Chylomicrons
   alpha-tocopherol [cytosol] + ATP [cytosol] + H2O [cytosol] -> ADP [cytosol] + alpha-tocopherol [extracellular] + H+ [cytosol] + Pi [cytosol]
   Genes: ABCA1
   Evidence: PMID 15213020, 17320165 Closed in the default model.

2695. Transport of 3Aib_D into Mitochondria
   D-3-amino-isobutanoate [cytosol] -> D-3-amino-isobutanoate [mitochondria] Closed in the default model.

2696. Diffusion of S-Adenosyl-L-Homocysteine
   SAH [mitochondria] <-> SAH [cytosol]
   Evidence: PMID 8283303

2697. Transport of Q10
   ubiquinone [extracellular] <-> ubiquinone [cytosol]

2698. Transport of dATP into Mitochondria
   dATP [cytosol] -> dATP [mitochondria]
   Evidence: PMID 16816105, 17403938

2699. Transport of dCTP into Mitochondria
   dCTP [cytosol] -> dCTP [mitochondria]
   Evidence: PMID 16816105, 17403938 Closed in the default model.

2700. Transport of dGTP into Mitochondria
   dGTP [cytosol] -> dGTP [mitochondria]
   Evidence: PMID 16816105, 17403938 Closed in the default model.

2701. Transport of Dihydroxyacetone Phosphate into Cytosol
   DHAP [mitochondria] -> DHAP [cytosol] Closed in the default model.

2702. MAR04393
   DHAP [cytosol] -> DHAP [peroxisome]
   Evidence: PMID 17045662 Closed in the default model.

2703. Transport of Dihydroxyacetone Phosphate
   DHAP [extracellular] <-> DHAP [cytosol]

2704. Transport of dTTP into Mitochondria
   dTTP [cytosol] -> dTTP [mitochondria]
   Evidence: PMID 16816105, 17403938 Closed in the default model.

2705. Acid Phosphatase (FMN), Extracellular
   H2O + FMN -> Pi + riboflavin  (extracellular)
   Genes: ACP1 or ALPI

2706. MAR06505
   riboflavin [cytosol] <-> riboflavin [extracellular]

2707. MAR08730
   ATP [cytosol] + H2O [cytosol] + riboflavin [extracellular] -> ADP [cytosol] + H+ [cytosol] + Pi [cytosol] + riboflavin [cytosol]
   Genes: SLC52A3 Closed in the default model.

2708. Secretion of Riboflavin
   ATP [cytosol] + H2O [cytosol] + riboflavin [cytosol] -> ADP [cytosol] + H+ [cytosol] + Pi [cytosol] + riboflavin [extracellular]
   Genes: SLC52A1 or SLC52A2
   Evidence: PMID 21854757, 20463145 Closed in the default model.

2709. K Transport
   H+ [cytosol] + K+ [extracellular] -> H+ [extracellular] + K+ [cytosol] Closed in the default model.

2710. Transport Reaction for Malate
   malate [peroxisome] -> malate [cytosol]
   Evidence: PMID 17173541 Closed in the default model.

2711. Transport of NAD into Mitochondria
   NAD+ [cytosol] -> NAD+ [mitochondria] Closed in the default model.

2712. (R)-Pantetheine Amidohydrolase
   H2O + pantetheine -> pantothenate + cysteamine  (extracellular) Closed in the default model.

2713. Cysteamine:Oxygen Oxidoreductase, Extracellular
   O2 + cysteamine -> H+ + hypotaurine  (extracellular) Closed in the default model.

2714. MAR04721
   Na+ [extracellular] + pantothenate [extracellular] -> Na+ [cytosol] + pantothenate [cytosol]
   Genes: SLC5A6
   Evidence: PMID 10334869, 12603856, 17024033, 9516450

2715. Release of Pantothenate
   pantothenate [cytosol] -> pantothenate [extracellular]
   Evidence: PMID 21749321 Closed in the default model.

2716. MAR08930
   ATP [cytosol] + H2O [cytosol] + 2 Na+ [extracellular] + pantothenate [extracellular] -> ADP [cytosol] + H+ [cytosol] + 2 Na+ [cytosol] + pantothenate [cytosol] + Pi [cytosol]
   Genes: SLC5A6

2717. Transport of (R)-Pantothenate
   pantothenate [extracellular] <-> pantothenate [cytosol]

2718. MAR09607
   2 Na+ [extracellular] + pantothenate [extracellular] -> 2 Na+ [cytosol] + pantothenate [cytosol]
   Genes: SLC5A6

2719. Pantothenate Sodium Symporter Ii
   ATP [cytosol] + H2O [cytosol] + Na+ [extracellular] + pantothenate [extracellular] -> ADP [cytosol] + H+ [cytosol] + Na+ [cytosol] + pantothenate [cytosol] + Pi [cytosol]
   Genes: SLC5A6
   Evidence: PMID 10329687, 10334869, 12646417, 15561972, 9516450

2720. Diphopshate Transporter, Mitochondrial
   PPi [cytosol] <-> PPi [mitochondria]

2721. Phosphopantetheine Adenylyltransferase, Extracellular
   ATP + H+ + phosphopantetheine -> PPi + dephospho-CoA  (extracellular) Closed in the default model.

2722. Transport of Ubiquinol into Lymph
   ubiquinol [cytosol] <-> ubiquinol [extracellular]
   Evidence: PMID 17482886

2723. Secretion of Sulfocysteine into Extracellular Space
   S-Sulfo-L-Cysteine [cytosol] -> S-Sulfo-L-Cysteine [extracellular]
   Evidence: PMID 2621485 Closed in the default model.

2724. Transport of Ubiquinol into Cytosol
   ubiquinol [mitochondria] <-> ubiquinol [cytosol]

2725. Transport of Ubiquinone into Mitochondria
   ubiquinone [cytosol] -> ubiquinone [mitochondria] Closed in the default model.

2726. Transport of 3- (4-Hydroxyphenyl)Pyruvate
   4-hydroxyphenylpyruvate [extracellular] <-> 4-hydroxyphenylpyruvate [cytosol]

2727. MAR06781
   4-hydroxyphenylpyruvate [cytosol] + H+ [cytosol] -> 4-hydroxyphenylpyruvate [mitochondria] + H+ [mitochondria] Closed in the default model.

2728. Transport of 3-Methyl-2-Oxobutanoate
   3-methyl-2-oxobutyrate [extracellular] <-> 3-methyl-2-oxobutyrate [cytosol]

2729. MAR03746
   3-methyl-2-oxobutyrate [cytosol] -> 3-methyl-2-oxobutyrate [mitochondria] Closed in the default model.

2730. 3-Methyl-2-Oxobutanoate Mitochondrial Transport via Proton Symport
   3-methyl-2-oxobutyrate [cytosol] + H+ [cytosol] -> 3-methyl-2-oxobutyrate [mitochondria] + H+ [mitochondria]
   Evidence: PMID 8428987

2731. Transport of 3-Methyl-2-Oxopentanoate
   2-oxo-3-methylvalerate [extracellular] <-> 2-oxo-3-methylvalerate [cytosol]

2732. MAR08093
   2-oxo-3-methylvalerate [cytosol] + H+ [cytosol] -> 2-oxo-3-methylvalerate [mitochondria] + H+ [mitochondria]

2733. Transport of 4-Methyl-2-Oxopentanoate
   4-methyl-2-oxopentanoate [extracellular] <-> 4-methyl-2-oxopentanoate [cytosol]

2734. MAR08099
   4-methyl-2-oxopentanoate [cytosol] + H+ [cytosol] -> 4-methyl-2-oxopentanoate [mitochondria] + H+ [mitochondria]

2735. Transport of 5-S-Methyl-5-Thioadenosine
   5-methylthioadenosine [extracellular] -> 5-methylthioadenosine [cytosol] Closed in the default model.

2736. Transport of 5-Oxoprolinate
   2 Na+ [extracellular] + 5-oxoproline [extracellular] <-> 5-oxoproline [cytosol] + 2 Na+ [cytosol]

2737. Transport of S-Adenosyl-L-Homocysteine
   SAH [extracellular] -> SAH [cytosol] Closed in the default model.

2738. Transport of 5-Amino-1- (5-Phospho-D-Ribosyl)Imidazole-4-Carboxamide, EC 1.1.1.44
   AICAR [extracellular] -> AICAR [cytosol] Closed in the default model.

2739. Transport of Anthranilate
   anthranilate [extracellular] <-> anthranilate [cytosol]

2740. Transport of N-Carbamoyl-L-Aspartate
   N-carbamoyl-L-aspartate [extracellular] -> N-carbamoyl-L-aspartate [cytosol] Closed in the default model.

2741. Transport of Glyceraldehyde
   Na+ [extracellular] + glyceraldehyde [extracellular] <-> glyceraldehyde [cytosol] + Na+ [cytosol]

2742. Transport of 3-Ureidopropionate
   H+ [extracellular] + 3-ureidopropionate [extracellular] -> 3-ureidopropionate [cytosol] + H+ [cytosol] Closed in the default model.

2743. Transport of 3-Ureidopropionate
   3-ureidopropionate [extracellular] -> 3-ureidopropionate [cytosol] Closed in the default model.

2744. Transport of 3-Hydroxyanthranilate
   3-hydroxyanthranilate [extracellular] <-> 3-hydroxyanthranilate [cytosol]

2745. Transport of 2-Phospho-D-Glycerate
   2-phospho-D-glycerate [extracellular] <-> 2-phospho-D-glycerate [cytosol]

2746. Transport of Choline Phosphate
   phosphocholine [extracellular] <-> phosphocholine [cytosol]

2747. MAR08244
   phosphocholine [cytosol] -> phosphocholine [lysosome] Closed in the default model.

2748. MAR08243
   phosphocholine [cytosol] <-> phosphocholine [Golgi apparatus]

2749. Choline Phosphate Intracellular Transport
   phosphocholine [cytosol] <-> phosphocholine [nucleus]

2750. Transport of Cystine
   L-cystathionine [extracellular] <-> L-cystathionine [cytosol]

2751. Transport of dCMP
   dCMP [extracellular] -> dCMP [cytosol] Closed in the default model.

2752. DCMPtm
   dCMP [mitochondria] <-> dCMP [cytosol]

2753. Transport of Dimethylglycine
   dimethylglycine [extracellular] <-> dimethylglycine [cytosol]

2754. MAR08438
   dimethylglycine [cytosol] -> dimethylglycine [mitochondria] Closed in the default model.

2755. Transport of Fumarate
   fumarate [extracellular] <-> fumarate [cytosol]

2756. MAR03971
   fumarate [cytosol] + Pi [mitochondria] -> fumarate [mitochondria] + Pi [cytosol]
   Genes: SLC25A10 Closed in the default model.

2757. MAR06521
   fumarate [cytosol] + thiosulfate [mitochondria] -> fumarate [mitochondria] + thiosulfate [cytosol]
   Genes: SLC25A10 Closed in the default model.

2758. MAR08741
   fumarate [cytosol] + sulfite [mitochondria] -> fumarate [mitochondria] + sulfite [cytosol]
   Genes: SLC25A10 Closed in the default model.

2759. MAR08742
   fumarate [cytosol] + sulfate [mitochondria] -> fumarate [mitochondria] + sulfate [cytosol]
   Genes: SLC25A10 Closed in the default model.

2760. Transport of Glycerophosphocholine
   sn-glycerol-3-PC [extracellular] <-> sn-glycerol-3-PC [cytosol]

2761. Transport of D-Glucuronate
   glucuronate [extracellular] <-> glucuronate [cytosol]

2762. MAR08887
   glucuronate [cytosol] + H+ [cytosol] <-> glucuronate [lysosome] + H+ [lysosome]
   Genes: SLC17A5

2763. MAR08886
   glucuronate [cytosol] -> glucuronate [endoplasmic reticulum] Closed in the default model.

2764. Transport of Xanthine
   xanthine [extracellular] <-> xanthine [cytosol]

2765. MAR04647
   xanthine [cytosol] -> xanthine [peroxisome] Closed in the default model.

2766. Transport of XMP
   xanthosine-5-phosphate [extracellular] <-> xanthosine-5-phosphate [cytosol]

2767. Transport of Xanthosine
   xanthosine [extracellular] <-> xanthosine [cytosol]

2768. Transport of 3-Phospho-D-Glycerate
   3-phospho-D-glycerate [extracellular] <-> 3-phospho-D-glycerate [cytosol]

2769. MAR04367
   3-phospho-D-glycerate [cytosol] -> 3-phospho-D-glycerate [mitochondria]
   Evidence: PMID 4358819 Closed in the default model.

2770. Transport of UDP-Glucuronate
   UDP-glucuronate [extracellular] <-> UDP-glucuronate [cytosol]

2771. MAR07568, EC 2.4.1.212
   UDP-glucuronate [cytosol] + UDP-N-acetylglucosamine [cytosol] -> 2 H+ [cytosol] + hyaluronan biosynthesis, precursor 1 [extracellular] + 2 UDP [cytosol]
   Genes: HAS3 or HAS1 or HAS2 Closed in the default model.

2772. MAR07569, EC 2.4.1.212
   hyaluronan biosynthesis, precursor 1 [extracellular] + UDP-glucuronate [cytosol] + UDP-N-acetylglucosamine [cytosol] -> 2 H+ [cytosol] + hyaluronate [extracellular] + 2 UDP [cytosol]
   Genes: HAS3 or HAS1 or HAS2 Closed in the default model.

2773. MAR07570
   hyaluronate [extracellular] -> hyaluronate [lysosome]

2774. MAR04123
   UDP-glucuronate [cytosol] -> UDP-glucuronate [endoplasmic reticulum]
   Evidence: PMID 16611737, 18307097 Closed in the default model.

2775. Transport of IMP
   IMP [extracellular] <-> IMP [cytosol]

2776. Transport of Glycerophosphoric Acid
   sn-glycerol-3-phosphate [extracellular] <-> sn-glycerol-3-phosphate [cytosol]

2777. MAR06389
   Pi [mitochondria] + sn-glycerol-3-phosphate [cytosol] -> Pi [cytosol] + sn-glycerol-3-phosphate [mitochondria]
   Genes: SLC37A1
   Evidence: PMID 12811562 Closed in the default model.

2778. MAR08891
   sn-glycerol-3-phosphate [cytosol] -> sn-glycerol-3-phosphate [mitochondria]

2779. MAR05414
   sn-glycerol-3-phosphate [cytosol] -> sn-glycerol-3-phosphate [peroxisome]
   Evidence: PMID 17045662 Closed in the default model.

2780. Formation of Glycerol-3-Phosphate, EC 3.1.1.4
   Glycerol 2-Phosphate <-> sn-glycerol-3-phosphate  (cytosol)
   Evidence: PMID 182119, 3829393

2781. Transport of Nicotinate D-Ribonucleotide
   nicotinate ribonucleotide [extracellular] <-> nicotinate ribonucleotide [cytosol]

2782. MAR04275
   nicotinate ribonucleotide [cytosol] -> nicotinate ribonucleotide [nucleus] Closed in the default model.

2783. Transport of Orotidylic Acid
   orotidine-5-phosphate [extracellular] -> orotidine-5-phosphate [cytosol] Closed in the default model.

2784. Heme Transport by ABCg2
   ATP [cytosol] + H2O [cytosol] + heme [cytosol] -> ADP [cytosol] + H+ [cytosol] + heme [extracellular] + Pi [cytosol]
   Genes: ABCG2 Closed in the default model.

2785. Transport of L-Arginosuccinic Acid
   argininosuccinate [cytosol] -> argininosuccinate [extracellular]

2786. Transport of Azelaic Acid (C08261, Azelate), Extracellular
   azelaic acid [cytosol] <-> azelaic acid [extracellular]

2787. Secretion of 3-Methyl-Thio-Propionate, EC 3.1.1.3
   3-Methyl-Thio-Propionate [cytosol] -> 3-Methyl-Thio-Propionate [extracellular]
   Evidence: PMID 3899101, 3085650, 1770796, 3689352 Closed in the default model.

2788. Transport of Phenyl Lactate, EC 3.1.1.4
   H+ [cytosol] + Phenyllactate [cytosol] -> H+ [extracellular] + Phenyllactate [extracellular] Closed in the default model.

2789. Transport of 21-Hydroxypregnenolone, Active Transport, EC 3.1.1.4
   21-hydroxypregnenolone [cytosol] + ATP [cytosol] + H2O [cytosol] -> ADP [cytosol] + H+ [cytosol] + Pi [cytosol] + 21-hydroxypregnenolone [extracellular] Closed in the default model.

2790. Transport of 21-Hydroxypregnenolone, Diffusion, EC 3.1.1.4
   21-hydroxypregnenolone [cytosol] <-> 21-hydroxypregnenolone [extracellular]

2791. Transport of 3- (4-Hydroxyphenyl)Lactate, EC 3.1.1.4
   4-hydroxyphenyllactate [cytosol] + H+ [cytosol] <-> H+ [extracellular] + 4-hydroxyphenyllactate [extracellular]

2792. Transport of 3- (3-Hydroxy-Phenyl)Propionate Hydroxy Derivative Glucuronide into Urine, EC 3.1.1.4
   3-(3-Hydroxy-Phenyl)Propionate Hydroxy Derivative Glucuronide [cytosol] <-> 3-(3-Hydroxy-Phenyl)Propionate Hydroxy Derivative Glucuronide [extracellular]
   Evidence: PMID 11375750

2793. Transpot of 3-Hydroxypropionate, EC 3.1.1.4
   hydracrylate [cytosol] <-> hydracrylate [extracellular]

2794. Transport of 3-Methoxytyramine, Diffusion, EC 3.1.1.4
   3-methoxytyramine [cytosol] -> 3-methoxytyramine [extracellular] Closed in the default model.

2795. Transport of 3-Ureidoisobutyrate, Diffusion, EC 3.1.1.4
   3-ureidoisobutyrate [cytosol] -> 3-ureidoisobutyrate [extracellular] Closed in the default model.

2796. Diffusion of 4-Acetamidobutanoate, EC 3.1.1.4
   4-acetamidobutanoate [extracellular] <-> 4-acetamidobutanoate [cytosol]

2797. Transport of 4- (Trimethylammonio)Butanoate, Sodium Symport, EC 3.1.1.4
   gamma-butyrobetaine [cytosol] + Na+ [cytosol] -> Na+ [extracellular] + gamma-butyrobetaine [extracellular] Closed in the default model.

2798. Transport of 4- (Trimethylammonio)Butanoate, Proton Symport, EC 3.1.1.4
   gamma-butyrobetaine [cytosol] + H+ [cytosol] <-> H+ [extracellular] + gamma-butyrobetaine [extracellular]

2799. Transport of 5, 6-Dihydrouracil, Sodium Symport, EC 3.1.1.4
   5,6-Dihydrouracil [cytosol] + Na+ [cytosol] -> Na+ [extracellular] + 5,6-Dihydrouracil [extracellular] Closed in the default model.

2800. Transport of 5, 6-Dihydrouracil, Diffusion, EC 3.1.1.4
   5,6-Dihydrouracil [cytosol] <-> 5,6-Dihydrouracil [extracellular]

2801. Transport of 5(S)-HPETE, Active Transport, EC 3.1.1.4
   5(S)-HPETE [cytosol] + ATP [cytosol] + H2O [cytosol] -> ADP [cytosol] + H+ [cytosol] + Pi [cytosol] + 5(S)-HPETE [extracellular]
   Evidence: PMID 9831619, 5555776, 23104810 Closed in the default model.

2802. Transport of 5(S)-HPETE, Diffusion, EC 3.1.1.4
   5(S)-HPETE [cytosol] <-> 5(S)-HPETE [extracellular]

2803. D-Arabitol Transport via Diffusion, EC 3.1.1.4
   D-Arabitol [extracellular] <-> D-Arabitol [cytosol]

2804. D-Arabitol Transport in via Proton Symporter, EC 3.1.1.4
   H+ [extracellular] + D-Arabitol [extracellular] -> H+ [cytosol] + D-Arabitol [cytosol] Closed in the default model.

2805. Transport of N-Acetyl-L-Glutamate, Diffusion, EC 3.1.1.4
   N-acetyl-L-glutamate [cytosol] -> N-acetyl-L-glutamate [extracellular] Closed in the default model.

2806. Intra-Cellular Transport of Acetyl-Glycine, EC 3.1.1.4
   Acetyl-Glycine [mitochondria] <-> Acetyl-Glycine [cytosol]
   Evidence: PMID 24816252

2807. Extracellular Transport of Acetyl-Glycine, EC 3.1.1.4
   Acetyl-Glycine [cytosol] <-> Acetyl-Glycine [extracellular]
   Evidence: PMID 24816252

2808. Intracellular Transport of Acetyl-Lysine, EC 3.1.1.4
   Acetyl-L-Lysine [mitochondria] -> Acetyl-L-Lysine [cytosol] Closed in the default model.

2809. Transport of Acetyl-Lysine, Extracellular, EC 3.1.1.4
   Acetyl-L-Lysine [cytosol] -> Acetyl-L-Lysine [extracellular] Closed in the default model.

2810. Diffusion of N(2)-Acetyl-L-Ornithine, EC 3.1.1.4
   N-acetylornithine [cytosol] <-> N-acetylornithine [extracellular]

2811. Intra-Cellular Transport of Acetyl-Threonine, EC 3.1.1.4
   Acetyl-Threonine [mitochondria] -> Acetyl-Threonine [cytosol]
   Evidence: PMID 24816252 Closed in the default model.

2812. Extracellular Transport of Acetyl-Threonine, EC 3.1.1.4
   Acetyl-Threonine [cytosol] -> Acetyl-Threonine [extracellular]
   Evidence: PMID 24816252 Closed in the default model.

2813. Transport of Adipic Acid, Diffusion, EC 3.1.1.4
   Adipic Acid [cytosol] <-> Adipic Acid [extracellular]
   Evidence: PMID 20086080, 16829065, 19801636, 10446294

2814. Secretion of 2-Hydroxyadipic Acid, EC 3.1.1.4
   2-Hydroxyadipic Acid [cytosol] <-> 2-Hydroxyadipic Acid [extracellular]

2815. Transport of Allantoin, EC 3.1.1.4
   allantoin [cytosol] <-> allantoin [extracellular]

2816. Transport of S-Adenosyl-L-Methionine, Paracellular Transport, EC 3.1.1.4
   SAM [cytosol] <-> SAM [extracellular]
   Evidence: PMID 15901349

2817. Secretion of 19-Hydroxyandrost-4-Ene-3, 17-Dione, EC 3.1.2.2
   19-Hydroxyandrost-4-Ene-3,17-Dione [cytosol] -> 19-Hydroxyandrost-4-Ene-3,17-Dione [extracellular] Closed in the default model.

2818. Transport of Biliverdin, EC 3.1.2.2
   biliverdin [cytosol] + Na+ [cytosol] -> Na+ [extracellular] + biliverdin [extracellular] Closed in the default model.

2819. (S)-2-Aminobutanoate, EC 3.1.2.2
   (S)-2-aminobutanoate [cytosol] <-> (S)-2-aminobutanoate [extracellular]

2820. Transport of N-Acetylmethionine, Extracellular, EC 3.1.4.2
   Na+ [cytosol] + N-acetylmethionine [cytosol] -> Na+ [extracellular] + N-acetylmethionine [extracellular]
   Genes: SLC13A3
   Evidence: PMID 15337171, 21554324 Closed in the default model.

2821. Transport of N-Acetylmethionine, Intracellular, EC 3.5.1.17
   N-acetylmethionine [cytosol] -> N-acetylmethionine [mitochondria]
   Evidence: PMID 15337171, 21554324 Closed in the default model.

2822. Transport of Lithocholate, Intracellular
   lithocholate [endoplasmic reticulum] -> lithocholate [cytosol] Closed in the default model.

2823. Transport of Lithocholate, Intracellular
   lithocholate [peroxisome] -> lithocholate [cytosol] Closed in the default model.

2824. Transport of Deoxycholate
   3alpha,12alpha-dihydroxy-5beta-cholanate [cytosol] + ATP [cytosol] + H2O [cytosol] -> ADP [cytosol] + H+ [cytosol] + Pi [cytosol] + 3alpha,12alpha-dihydroxy-5beta-cholanate [extracellular]
   Genes: ABCB11 or ABCC3 or ABCC11 Closed in the default model.

2825. Transport of 13(S)-HPODE, Active
   13(S)-HPODE [cytosol] + ATP [cytosol] + H2O [cytosol] -> ADP [cytosol] + H+ [cytosol] + Pi [cytosol] + 13(S)-HPODE [extracellular]
   Evidence: PMID 9831619, 5555776, 23104810 Closed in the default model.

2826. Transport of 13(S)-HPODE, Diffusion
   13(S)-HPODE [cytosol] <-> 13(S)-HPODE [extracellular]

2827. Transport of 5(S)-HETE, Active Transport
   5(S)-HETE [cytosol] + ATP [cytosol] + H2O [cytosol] -> ADP [cytosol] + H+ [cytosol] + Pi [cytosol] + 5(S)-HETE [extracellular]
   Evidence: PMID 9831619, 5555776, 23104810 Closed in the default model.